1735.0 (lanl/friendlyNets): ubiquinol-8 biosynthesis (eukaryotic)
Organism: Holdemanella biformis
3 reactions.
The model file names no subsystems; reactions are grouped by the subsystem or pathway that their identifiers have in BiGG, VMH, KEGG or MetaCyc, so a group may be only a fragment of its pathway.

1. RXN-9277 (rxn25474_c0), EC 1.14.13.-
   NADPH + O2 + H+ + 3-Octaprenyl-4-hydroxybenzoate -> 3,4-dihydroxy-5-all-trans-octaprenylbenzoate + H2O + NADP  (cytosol)

2. 3-octaprenyl-4,5-dihydroxybenzoate methyltransferase (rxn22114_c0), EC 2.1.1.114
   S-Adenosyl-L-methionine + 3,4-dihydroxy-5-all-trans-octaprenylbenzoate -> S-Adenosyl-homocysteine + H+ + 3-(3,7,11,15,19,23-octamethyltetracosa-2,6,10,14,18,22-hexaenyl) -4-hydroxy-5-methoxy-benzoic acid  (cytosol)

3. RXN-9283 (rxn25479_c0), EC 4.1.1.-
   3-(3,7,11,15,19,23-octamethyltetracosa-2,6,10,14,18,22-hexaenyl) -4-hydroxy-5-methoxy-benzoic acid + H+ -> CO2 + 2-Octaprenyl-6-methoxyphenol  (cytosol)